Transport [m, mm] in Saccharomyces cerevisiae S288C
Subsystem of Model Exported from COBRA Toolbox (hongzhonglu/yeast_GEM_multi_omics_analysis), a genome-scale metabolic model of Saccharomyces cerevisiae S288C. It holds 6 reactions and 3 genes.

1. H+ transport, mitochondrion-mitochondrial membrane
   H+ (s_0799) <=> H+ (s_3094)  (cytoplasm)

2. glycerol 3-phosphate transport, mitochondrion-mitochondrial membrane
   glycerol 3-phosphate (s_0770) <=> glycerol 3-phosphate (s_3218)  (cytoplasm)

3. CMP transport, mitochondrion-mitochondrial membrane
   CMP (s_0528) <=> CMP (s_3219)  (cytoplasm)
   Genes: RIM2 [YBR192W]

4. CTP transport, mitochondrion-mitochondrial membrane
   CTP (s_0541) <=> CTP (s_3093)  (cytoplasm)
   Genes: RIM2 [YBR192W]

5. phosphate transport, mitochondrion-mitochondrial membrane
   phosphate (s_1326) <=> phosphate (s_3228)  (cytoplasm)
   Genes: PIC2 [YER053C] or MIR1 [YJR077C]

6. diphosphate transport, mitochondrion-mitochondrial membrane
   diphosphate (s_0636) <=> diphosphate (s_3095)  (cytoplasm)